A KEGG organism pathway
Organism: Streptococcus suis A7 (serotype 2) (Prokaryotes > Bacteria > Bacilli > Streptococcus)
Genes are placed on KEGG's reference pathway by orthology. The organism may not use every step.

Genes:
- secE (SSUA7_1805): putative preprotein translocase SecE subunit [K03073]
- secG (SSUA7_1234): preprotein translocase subunit SecG [K03075]
- SSUA7_0090: preprotein translocase subunit SecY [K03076]
- SSUA7_1067: preprotein translocase subunit YajC [K03210]
- SSUA7_1785: preprotein translocase subunit [K03210]
- SSUA7_1546: preprotein translocase subunit YidC [K03217]
- SSUA7_1836: hypothetical protein [K03217]
- secA (SSUA7_1638): preprotein SecA subunit [K03070; EC 7.4.2.8]
- SSUA7_1042: Signal recognition particle GTPase [K03110]
- SSUA7_0813: Signal recognition particle GTPase [K03106; EC 3.6.5.4]

Name of this pathway: Bacterial secretion system - Streptococcus suis A7 (serotype 2)
KEGG pathway ssf03070
Class: Environmental Information Processing > Membrane transport
